Ubiquinone and other terpenoid-quinone biosynthesis in Ruminococcus sp. UBA1828 (metagenomic species pangenome msp_0921)
Subsystem of Gut microbiome atlas model msp_0921, a genome-scale metabolic model of Ruminococcus sp. UBA1828 (metagenomic species pangenome msp_0921). It holds 9 reactions.
The model file names no subsystems; reactions are grouped by the subsystem or pathway that their identifiers have in BiGG, VMH, KEGG or MetaCyc, so a group may be only a fragment of its pathway.

1. L-Tyrosine:2-oxoglutarate aminotransferase (rxn00527), EC 2.6.1.1, 2.6.1.1, 2.6.1.9, 2.6.1.5, 2.6.1.57, 2.6.1.9
   2-Oxoglutarate + L-Tyrosine <=> L-Glutamate + p-hydroxyphenylpyruvate  (cytosol)

2. 2-octaprenyl-6-hydroxyphenol methylase (rxn03395), EC 2.1.1.64
   S-Adenosyl-L-methionine + 2-Octaprenyl-6-hydroxyphenol => S-Adenosyl-homocysteine + H+ + 2-Octaprenyl-6-methoxyphenol  (cytosol)

3. 3-demethylubiquinone-9 3-o-methyltransferase (rxn11946), EC 2.1.1.64
   S-Adenosyl-L-methionine + 2-Octaprenyl-3-methyl-5-hydroxy-6-methoxy-1,4-benzoquinone <=> S-Adenosyl-homocysteine + Ubiquinone-8  (cytosol)

4. S-adenosyl-L-methionine:3-polyprenylcatechol 1-O-methyltransferase (rxn14029), EC 2.1.1.-
   S-Adenosyl-L-methionine + 3-Polyprenylcatechol <=> S-Adenosyl-homocysteine + 2-Polyprenyl-6-methoxyphenol  (cytosol)

5. rxn03397, EC 2.1.1.-
   S-Adenosyl-L-methionine + 2-Octaprenyl-6-methoxy-1,4-benzoquinone => S-Adenosyl-homocysteine + H+ + 2-Octaprenyl-3-methyl-6-methoxy-1,4-benzoquinone  (cytosol)

6. rxn04674, EC 2.1.1.-
   S-Adenosyl-L-methionine + Demethylphylloquinone => S-Adenosyl-homocysteine + H+ + Vitamin K1  (cytosol)

7. s-adenosylmethione:2-demethylmenaquinol methyltransferase (rxn06831), EC 2.1.1.-
   S-Adenosyl-L-methionine + H+ + 2dmmq7 => S-Adenosyl-homocysteine + mql7  (cytosol)

8. rxn07332, EC 2.1.1.-, 2.1.1.295
   S-Adenosyl-L-methionine + 2-Methyl-6-phytylquinol => S-Adenosyl-homocysteine + H+ + 2,3-Dimethyl-5-phytylquinol  (cytosol)

9. 2-succinyl-6-hydroxy-2,4-cyclohexadiene-1-carboxylate synthase (rxn11703), EC 4.2.99.20
   2-Succinyl-5-enolpyruvyl-6-hydroxy-3-cyclohexene-1-carboxylate => Pyruvate + SHCHC  (cytosol)